# Acarbose and validamycin biosynthesis - Acidipropionibacterium acidipropionici CGMCC 1.2230
KEGG pathway aaci00525
Organism: Acidipropionibacterium acidipropionici CGMCC 1.2230 (Prokaryotes > Bacteria > Actinomycetota > Acidipropionibacterium)
Projected from a reference pathway through KEGG orthologs, so not all of it need apply to this organism.
Class: Metabolism > Biosynthesis of other secondary metabolites

Reactions:
- D-Glucose 1-phosphate => dTDP-glucose. dTTP + D-Glucose 1-phosphate <=> Diphosphate + dTDP-glucose (R02328, EC 2.7.7.24). Catalysed by glucose-1-phosphate thymidylyltransferase: ASQ49_01950, ASQ49_08745.
- dTDP-glucose => dTDP-4-oxo-6-deoxy-D-glucose. dTDP-glucose <=> dTDP-4-oxo-6-deoxy-D-glucose + H2O (R06513, EC 4.2.1.46). Catalysed by dTDP-glucose 4,6-dehydratase: ASQ49_01955.

Compounds on the reference map, across all species:
D-Glucose 1-phosphate; dTDP-glucose; dTDP-4-amino-4,6-dideoxy-D-glucose; Acarbose; dTDP-4-oxo-6-deoxy-D-glucose; Validamycin A; 2-epi-5-epi-Valiolone; 2-epi-5-epi-Valiolone 7-phosphate; 5-epi-Valiolone 7-phosphate; 5-epi-Valiolone; 2-Keto-5-epi-valiolone; Valienone; Valienone 7-phosphate; Salbostatin; Cetoniacytone A; Validoxylamine A; alpha-D-Sedoheptulopyranose 7-phosphate; Acarbose 7IV-phosphate; 5-epi-Valiolol 7-phosphate; 1-epi-Valienol 7-phosphate; 1,7-Diphospho-1-epi-valienol; NDP-1-epi-valienol 7-phosphate; dTDP-acarviose-7-phosphate; 1-epi-Valienol 1-phosphate; NDP-1-epi-valienol; Salbostatin 6'-phosphate; Validamine 7-phosphate; Validone 7-phosphate; Validoxylamine A 7'-phosphate; 2-Amino-5-epi-valiolone; 2-Aminovalienone; Cetoniacytone B; Validamycin B; Valienol 1-phosphate; GDP-valienol; Valienol 7-phosphate

Related pathways:
- Pentose phosphate pathway; Amino sugar and nucleotide sugar metabolism
